Cardiolipin Biosynthesis CL(8:0/10:0/18:2(9Z,11Z)/18:2(9Z,11Z)) (SMP0226354)

Organism: Homo sapiens
Category: Metabolite Pathway / Metabolic

Summary:
Cardiolipin (CL) is an important component of the inner mitochondrial membrane where it constitutes about 20% of the total lipid composition. It is essential for the optimal function of numerous enzymes that are involved in mitochondrial energy metabolism (Wikipedia). Cardiolipin biosynthesis occurs mainly in the mitochondria, but there also exists an alternative synthesis route for CDP-diacylglycerol that takes place in the endoplasmic reticulum. This second route may supplement this pathway. All membrane-localized enzymes are coloured dark green in the image. First, dihydroxyacetone phosphate (or glycerone phosphate) from glycolysis is used by the cytosolic enzyme glycerol-3-phosphate dehydrogenase [NAD(+)] to synthesize sn-glycerol 3-phosphate. Second, the mitochondrial outer membrane enzyme glycerol-3-phosphate acyltransferase esterifies an acyl-group to the sn-1 position of sn-glycerol 3-phosphate to form 1-acyl-sn-glycerol 3-phosphate (lysophosphatidic acid or LPA). Third, the enzyme 1-acyl-sn-glycerol-3-phosphate acyltransferase converts LPA into phosphatidic acid (PA or 1,2-diacyl-sn-glycerol 3-phosphate) by esterifying an acyl-group to the sn-2 position of the glycerol backbone. PA is then transferred to the inner mitochondrial membrane to continue cardiolipin synthesis. Fourth, magnesium-dependent phosphatidate cytidylyltransferase catalyzes the conversion of PA into CDP-diacylglycerol. Fifth, CDP-diacylglycerol--glycerol-3-phosphate 3-phosphatidyltransferase synthesizes phosphatidylglycerophosphate (PGP). Sixth, phosphatidylglycerophosphatase and protein-tyrosine phosphatase dephosphorylates PGP to form phosphatidylglycerol (PG). Last, cardiolipin synthase catalyzes the synthesis of cardiolipin by transferring a phosphatidyl group from a second CDP-diacylglycerol to PG. It requires a divalent metal cation cofactor.

Reactions among these elements:
1. Dihydroxyacetone phosphate + NADH => Glycerol 3-phosphate + NAD; catalysed by Glycerol-3-phosphate dehydrogenase [NAD(+)], cytoplasmic (GPD1)
2. Octanoyl-CoA + Glycerol 3-phosphate => Coenzyme A + LysoPA(8:0/0:0); catalysed by Glycerol-3-phosphate acyltransferase (GPAM)

Proteins:
Glycerol-3-phosphate dehydrogenase [NAD(+)], cytoplasmic (GPD1, P21695); 1-Acyl-sn-glycerol-3-phosphate acyltransferase epsilon (AGPAT5, Q9NUQ2); Phosphatidate cytidylyltransferase 2 (CDS2, O95674); CDP-diacylglycerol--glycerol-3-phosphate 3-phosphatidyltransferase, mitochondrial (PGS1, Q32NB8); Phosphatidylglycerophosphatase and protein-tyrosine phosphatase 1 (PTPMT1, Q8WUK0); Cardiolipin synthase (CRLS1, Q9UJA2); Glycerol-3-phosphate acyltransferase

Genes in the diagram:
GPAM

Metabolites:
CDP-DG(18:2(9Z,11Z)/18:2(9Z,11Z)); Coenzyme A; Cytidine monophosphate; Cytidine triphosphate; Decanoyl-CoA; Dihydroxyacetone phosphate; Glycerol 3-phosphate; Hydrogen Ion; LysoPA(8:0/0:0); NAD; NADH; Octanoyl-CoA; PA(8:0/10:0); PG(16:0/16:0); Phosphate; Pyrophosphate; Water

References:
PMID 16678169, PMID 21173190, PMID 22409430, PMID 18238778, PMID 16460752, PMID 24549054, PMID 7772607, PMID 14702039, PMID 17974005